1225197.5 (emmamglass/Bacterial_Pathogens_GENRE_Database): genome-scale metabolic model of Streptococcus mutans B04Sm5
File 1225197.5.sbml in the GitHub repository emmamglass/Bacterial_Pathogens_GENRE_Database.

The model has 1129 reactions, 1218 metabolites and 823 genes. Metabolites by compartment: cytosol 1176, extracellular 42.
The model file names no subsystems; reactions are grouped by the subsystem or pathway that their identifiers have in BiGG, VMH, KEGG or MetaCyc, so a group may be only a fragment of its pathway.

Subsystems (reactions, genes):
- Reactions with no subsystem: 135, 142
- Purine metabolism: 71, 87
- Pyrimidine metabolism: 67, 75
- Exchange and demand reactions: 43, 0
- Transport: 39, 0
- Fatty acid biosynthesis: 38, 19
- Cysteine and methionine metabolism: 28, 28
- Galactose metabolism: 26, 23
- Glycolysis / Gluconeogenesis: 25, 42
- Starch and sucrose metabolism: 22, 29
- Arginine and proline metabolism: 21, 22
- Aminoacyl-tRNA biosynthesis: 21, 29
- Metabolism of xenobiotics by cytochrome P450: 20, 6
- Phenylalanine, tyrosine and tryptophan biosynthesis: 19, 28
- Alanine, aspartate and glutamate metabolism: 17, 23
- Valine, leucine and isoleucine biosynthesis: 17, 12
- Valine, leucine and isoleucine degradation: 17, 6
- Glycine, serine and threonine metabolism: 16, 21
- Nicotinate and nicotinamide metabolism: 16, 19
- Folate biosynthesis: 16, 14
- Biosynthesis of 12-, 14- and 16-membered macrolides: 16, 1
- Porphyrin and chlorophyll metabolism: 15, 13
- Glycerophospholipid metabolism: 15, 12
- Ubiquinone and other terpenoid-quinone biosynthesis: 15, 11
- One carbon pool by folate: 14, 10
- Fructose and mannose metabolism: 13, 24
- Amino sugar and nucleotide sugar metabolism: 13, 13
- Terpenoid backbone biosynthesis: 13, 10
- Pentose phosphate pathway: 13, 19
- Pantothenate and CoA biosynthesis: 12, 16
- Lysine biosynthesis: 12, 17
- Histidine metabolism: 11, 11
- Peptidoglycan biosynthesis: 11, 17
- Phenylalanine metabolism: 11, 19
- Biosynthesis of unsaturated fatty acids: 11, 4
- Fatty acid elongation: 10, 3
- Glycerolipid metabolism: 9, 15
- Drug metabolism - other enzymes: 9, 10
- Selenocompound metabolism: 8, 22
- Fatty Acid Degradation: 8, 10
- Pyruvate metabolism: 8, 14
- Vitamin B6 metabolism: 8, 6
- Citrate cycle (TCA cycle): 7, 8
- Benzoate degradation: 7, 9
- Butanoate metabolism: 7, 3
- Methane metabolism: 6, 6
- Streptomycin biosynthesis: 6, 6
- Aminobenzoate degradation: 6, 8
- Pentose and glucuronate interconversions: 6, 6
- Glucosinolate biosynthesis: 6, 1
- Glutathione metabolism: 5, 6
- Propanoate metabolism: 5, 6
- Glyoxylate and dicarboxylate metabolism: 5, 9
- Riboflavin metabolism: 5, 11
- Tryptophan metabolism: 5, 6
- Drug metabolism - cytochrome P450: 4, 6
- Nitrogen metabolism: 4, 9
- Biotin metabolism: 4, 4
- Limonene and pinene degradation: 4, 2
- Inositol phosphate metabolism: 4, 2
- Carotenoid biosynthesis: 4, 2
- Sulfur metabolism: 3, 5
- D-Glutamine and D-glutamate metabolism: 3, 4
- fatty acid beta-oxidation II (peroxisome): 3, 1
- Nitrotoluene degradation: 3, 3
- Thiamine metabolism: 3, 3
- D-Alanine metabolism: 3, 4
- Lysine degradation: 3, 2
- Xylene degradation: 3, 2
- Taurine and hypotaurine metabolism: 2, 3
- Naphthalene degradation: 2, 5
- Ascorbate and aldarate metabolism: 2, 6
- Carbon fixation in photosynthetic organisms: 2, 3
- beta-Alanine metabolism: 2, 2
- Phosphonate and phosphinate metabolism: 2, 2
- molybdenum cofactor biosynthesis: 2, 3
- Lipopolysaccharide biosynthesis: 2, 2
- Phenylpropanoid biosynthesis: 2, 2
- Cyanoamino acid metabolism: 2, 1
- Caprolactam degradation: 2, 3
- D-Arginine and D-ornithine metabolism: 2, 1
- Sphingolipid metabolism: 2, 2
- Chlorocyclohexane and chlorobenzene degradation: 2, 3
- Styrene degradation: 2, 5
- Synthesis and degradation of ketone bodies: 2, 2
- Lipoic acid metabolism: 2, 1
- muropeptide degradation: 2, 0
- peptidoglycan biosynthesis II (staphylococci): 2, 0
- superpathway of seleno-compound metabolism: 1, 1
- citrate lyase activation: 1, 3
- Chloroalkane and chloroalkene degradation: 1, 5
- Tyrosine metabolism: 1, 5
- Retinol metabolism: 1, 4
- pyruvate fermentation to acetate and lactate I: 1, 8
- superpathway of cytosolic glycolysis (plants), pyruvate dehydrogenase and TCA cycle: 1, 2
- Penicillin and cephalosporin biosynthesis: 1, 2
- cyclic 2,3-bisphosphoglycerate biosynthesis: 1, 1
- Zeatin biosynthesis: 1, 1
- Butirosin and neomycin biosynthesis: 1, 1
- Biosynthesis of ansamycins: 1, 2
- acetyl-CoA fermentation to butanoate II: 1, 1
- N-Glycan biosynthesis: 1, 2
- unsaturated, even numbered fatty acid beta-oxidation: 1, 1
- cyanate degradation: 1, 2
- Ether lipid metabolism: 1, 1
- Steroid degradation: 1, 1
- Polyketide sugar unit biosynthesis: 1, 1
- Glycosphingolipid biosynthesis - ganglio series: 1, 1
- Carbon fixation pathways in prokaryotes: 1, 1
- glycerol degradation V: 1, 1
- trehalose degradation I (low osmolarity): 1, 1
- enterobacterial common antigen biosynthesis: 1, 1
- Biosynthesis of siderophore group nonribosomal peptides: 1, 1
- Steroid hormone biosynthesis: 1, 1
- L-lysine biosynthesis I: 1, 0
- lovastatin biosynthesis: 1, 0
- poly(ribitol phosphate) wall teichoic acid biosynthesis I (B. subtilis): 1, 0
- hydrogen sulfide biosynthesis II (mammalian): 1, 0
- Steroid biosynthesis: 1, 0
- superpathway of fatty acid biosynthesis II (plant): 1, 0
- superpathway of coenzyme A biosynthesis III (mammals): 1, 0
- hydrogen production I: 1, 0
- nitrogen fixation II (flavodoxin): 1, 0
- nitrogen fixation I (ferredoxin): 1, 0
- nitrite-dependent anaerobic methane oxidation: 1, 0
- archaetidylserine and archaetidylethanolamine biosynthesis: 1, 0

Biomass reaction Biomass Reaction: 0.4 Protein biosynthesis + 0.15 RNA transcription + 0.05 DNA replication + 0.05 Lipid + 0.2 Cell Wall polymer + 0.2 Cofactor Pool + 20 H2O + 20 ATP => Biomass + 20 ADP + 20 Phosphate